One subsystem of Path2Models BMID000000141326, a genome-scale metabolic model of Streptococcus pneumoniae (strain ATCC 700669 / Spain 23F-1): 25 reactions and 49 genes.
The model assigns no subsystems; reactions are grouped by the KEGG pathway of their KEGG reaction, so a group may be only a fragment of its pathway. Arrows are two-way because the pipeline did not curate directions.

1. 10-Formyltetrahydrofolate:L-methionyl-tRNA N-formyltransferase, EC 2.1.2.9
   (6S)-5,6,7,8-tetrahydrofolate + N-formylmethionyl-tRNA(fMet) <-> 10-formyltetrahydrofolate(2-) + Met-tRNA(Met)  (intracellular)
   Genes: SPN23F_17380
   KEGG R03940

2. L-Methionine:tRNAMet ligase (AMP-forming), EC 6.1.1.10
   H(+) + diphosphate(3-) + AMP + Met-tRNA(Met) <-> ATP + L-methionine zwitterion + tRNA(Met)  (intracellular)
   Genes: SPN23F_07140 or MetaCyc_GJFJ_709_MONOMER
   KEGG R03659

3. L-Cysteine:tRNA(Cys) ligase (AMP-forming), EC 6.1.1.16
   H(+) + ATP + L-cysteine zwitterion + tRNA(Cys) <-> diphosphate(3-) + AMP + L-cysteinyl-tRNA(Cys)  (intracellular)
   Genes: SPN23F_05340 or MetaCyc_GJFJ_529_MONOMER
   KEGG R03650

4. L-Isoleucine:tRNA(Ile) ligase (AMP-forming), EC 6.1.1.5
   H(+) + diphosphate(3-) + AMP + L-isoleucyl-tRNA(Ile) <-> L-isoleucine zwitterion + ATP + tRNA(Ile)  (intracellular)
   Genes: SPN23F_16600 or MetaCyc_GJFJ_1592_MONOMER
   KEGG R03656

5. L-Asparagine:tRNA(Asn) ligase (AMP-forming), EC 6.1.1.22
   H(+) + diphosphate(3-) + AMP + Asn-tRNA(Asn) <-> L-asparagine zwitterion + ATP + tRNA(Asn)  (intracellular)
   Genes: SPN23F_15050 or MetaCyc_GJFJ_1443_MONOMER
   KEGG R03648

6. L-Histidine:tRNA(His) ligase (AMP-forming), EC 6.1.1.21
   H(+) + diphosphate(3-) + AMP + L-histidyl-tRNA(His) <-> L-histidine zwitterion + ATP + tRNA(His)  (intracellular)
   Genes: SPN23F_21500 or MetaCyc_GJFJ_2102_MONOMER
   KEGG R03655

7. L-Phenylalanine:tRNA(Ala) ligase (AMP-forming), EC 6.1.1.20
   H(+) + diphosphate(3-) + AMP + L-phenylalanyl-tRNA(Phe) <-> ATP + tRNA(Phe) + L-phenylalanine  (intracellular)
   Genes: SPN23F_05230 or SPN23F_05250 or MetaCyc_GJFJ_518_MONOMER or MetaCyc_GJFJ_520_MONOMER
   KEGG R03660

8. L-Arginine:tRNA(Arg) ligase (AMP-forming), EC 6.1.1.19
   2 H(+) + diphosphate(3-) + AMP + Arg-tRNA(Arg) <-> ATP + L-argininium(1+) + tRNA(Arg)  (intracellular)
   Genes: SPN23F_21030 or MetaCyc_GJFJ_2058_MONOMER
   KEGG R03646

9. glycine:tRNA(Gly) ligase (AMP-forming), EC 6.1.1.14
   H(+) + diphosphate(3-) + AMP + glycyl-tRNA(Gly) <-> glycine + ATP + tRNA(Gly)  (intracellular)
   Genes: SPN23F_14390 or SPN23F_14400 or MetaCyc_GJFJ_1385_MONOMER or MetaCyc_GJFJ_1386_MONOMER
   KEGG R03654

10. L-Aspartate:tRNA(Asp) ligase (AMP-forming), EC 6.1.1.12, 6.1.1.23
   ATP + L-aspartate(1-) + tRNA(Asp) <-> diphosphate(3-) + AMP + L-aspartyl-tRNA(Asn)  (intracellular)
   Genes: SPN23F_21410 or MetaCyc_GJFJ_2093_MONOMER
   KEGG R05577

11. Asp-tRNA(Asn):L-glutamine amido-ligase (ADP-forming), EC 6.3.5.6
   H2O + ATP + L-glutamine zwitterion + L-aspartyl-tRNA(Asn) <-> 2 H(+) + ADP + L-glutamate + Asn-tRNA(Asn) + phosphate  (intracellular)
   Genes: SPN23F_04090 or SPN23F_04100 or SPN23F_04110
   KEGG R04212

12. Glu-tRNA(Gln):L-glutamine amido-ligase(ADP-forming), EC 6.3.5.7
   H2O + ATP + L-glutamine zwitterion + L-glutamyl-tRNA(Glu) <-> 2 H(+) + ADP + L-glutamate + Gln-tRNA(Gln) + phosphate  (intracellular)
   Genes: SPN23F_04090 or SPN23F_04100 or SPN23F_04110 or MetaCyc_GJFJ_403_MONOMER or MetaCyc_GJFJ_404_MONOMER or MetaCyc_GJFJ_405_MONOMER
   KEGG R03905

13. L-Glutamine:tRNA(Gln) ligase (AMP-forming), EC 6.1.1.18
   H(+) + diphosphate(3-) + AMP + Gln-tRNA(Gln) <-> ATP + L-glutamine zwitterion + tRNA(Gln)  (intracellular)
   KEGG R03652

14. L-Glutamate:tRNA(Gln) ligase (AMP-forming), EC 6.1.1.24
   H(+) + ATP + tRNA(Gln) + L-glutamate <-> diphosphate(3-) + AMP + L-glutamyl-tRNA(Glu)  (intracellular)
   Genes: SPN23F_20940 or MetaCyc_GJFJ_2050_MONOMER
   KEGG R03651

15. L-glutamate:tRNA(Glu) ligase (AMP-forming), EC 6.1.1.17, 6.1.1.24
   ATP + L-glutamate + tRNA(Glu) <-> diphosphate(3-) + AMP + L-glutamyl-tRNA(Glu)  (intracellular)
   Genes: SPN23F_20940 or MetaCyc_GJFJ_2050_MONOMER
   KEGG R05578

16. L-Serine:tRNA(Ser) ligase (AMP-forming), EC 6.1.1.11
   H(+) + diphosphate(3-) + AMP + L-seryl-tRNA(Ser) <-> ATP + L-serine + tRNA(Ser)  (intracellular)
   Genes: SPN23F_03870 or MetaCyc_GJFJ_381_MONOMER
   KEGG R03662

17. L-serine:tRNASec ligase (AMP-forming), EC 6.1.1.11
   H(+) + ATP + L-serine + tRNA(Sec) <-> diphosphate(3-) + AMP + L-seryl-tRNA(Sec)  (intracellular)
   Genes: SPN23F_03870 or MetaCyc_GJFJ_381_MONOMER
   KEGG R08218

18. L-Valine:tRNAVal ligase (AMP-forming), EC 6.1.1.9
   H(+) + diphosphate(3-) + AMP + L-valyl-tRNA(Val) <-> L-valine zwitterion + ATP + tRNA(Val)  (intracellular)
   Genes: SPN23F_05140 or MetaCyc_GJFJ_510_MONOMER
   KEGG R03665

19. L-Alanine:tRNA(Ala) ligase (AMP-forming), EC 6.1.1.7
   H(+) + diphosphate(3-) + AMP + Ala-tRNA(Ala) <-> ATP + L-alanine zwitterion + tRNA(Ala)  (intracellular)
   Genes: SPN23F_13480 or MetaCyc_GJFJ_1304_MONOMER
   KEGG R03038

20. L-Lysine:tRNALys ligase (AMP-forming), EC 6.1.1.6
   H(+) + ATP + L-lysinium(1+) + MNXM95609 <-> diphosphate(3-) + AMP + L-lysyl-tRNA(Lys)  (intracellular)
   Genes: SPN23F_06380 or MetaCyc_GJFJ_633_MONOMER
   KEGG R03658

21. L-Leucine:tRNA(Leu) ligase (AMP-forming), EC 6.1.1.4
   H(+) + diphosphate(3-) + AMP + Leu-tRNA(Leu) <-> L-leucine zwitterion + ATP + tRNA(Leu)  (intracellular)
   Genes: SPN23F_02440 or MetaCyc_GJFJ_246_MONOMER
   KEGG R03657

22. L-Threonine:tRNA(Thr) ligase (AMP-forming), EC 6.1.1.3
   H(+) + diphosphate(3-) + AMP + L-threonyl-tRNA(Thr) <-> L-threonine zwitterion + ATP + tRNA(Thr)  (intracellular)
   Genes: SPN23F_16330 or MetaCyc_GJFJ_1568_MONOMER
   KEGG R03663

23. L-Tryptophan -tRNA(Trp) ligase (AMP-forming), EC 6.1.1.2
   H(+) + diphosphate(3-) + AMP + L-tryptophyl-tRNA(Trp) <-> ATP + tRNA(Trp) + L-tryptophan zwitterion  (intracellular)
   Genes: SPN23F_22620 or MetaCyc_GJFJ_2210_MONOMER
   KEGG R03664

24. L-Tyrosine:tRNA(Tyr) ligase (AMP-forming), EC 6.1.1.1
   H(+) + diphosphate(3-) + AMP + L-tyrosyl-tRNA(Tyr) <-> ATP + L-tyrosine zwitterion + tRNA(Tyr)  (intracellular)
   Genes: SPN23F_21240 or MetaCyc_GJFJ_2078_MONOMER
   KEGG R02918

25. L-proline:tRNA(Pro) ligase (AMP-forming), EC 6.1.1.15
   H(+) + diphosphate(3-) + AMP + L-prolyl-tRNA(Pro) <-> L-proline + ATP + tRNA(Pro)  (intracellular)
   Genes: SPN23F_02520 or MetaCyc_GJFJ_254_MONOMER
   KEGG R03661

Genes: SPN23F_17380, SPN23F_16600, MetaCyc_GJFJ_1592_MONOMER, SPN23F_15050, MetaCyc_GJFJ_1443_MONOMER, SPN23F_21500, MetaCyc_GJFJ_2102_MONOMER, SPN23F_05230, SPN23F_05250, MetaCyc_GJFJ_518_MONOMER, MetaCyc_GJFJ_520_MONOMER, SPN23F_21030, MetaCyc_GJFJ_2058_MONOMER, SPN23F_05340, MetaCyc_GJFJ_529_MONOMER, SPN23F_14390, SPN23F_14400, MetaCyc_GJFJ_1385_MONOMER, MetaCyc_GJFJ_1386_MONOMER, SPN23F_21410, MetaCyc_GJFJ_2093_MONOMER, SPN23F_03870, MetaCyc_GJFJ_381_MONOMER, SPN23F_07140, MetaCyc_GJFJ_709_MONOMER, SPN23F_05140, MetaCyc_GJFJ_510_MONOMER, SPN23F_13480, MetaCyc_GJFJ_1304_MONOMER, SPN23F_06380, MetaCyc_GJFJ_633_MONOMER, SPN23F_02440, MetaCyc_GJFJ_246_MONOMER, SPN23F_16330, MetaCyc_GJFJ_1568_MONOMER, SPN23F_22620, MetaCyc_GJFJ_2210_MONOMER, SPN23F_21240, MetaCyc_GJFJ_2078_MONOMER, SPN23F_02520, MetaCyc_GJFJ_254_MONOMER, SPN23F_04090, SPN23F_04100, SPN23F_04110, MetaCyc_GJFJ_403_MONOMER, MetaCyc_GJFJ_404_MONOMER, MetaCyc_GJFJ_405_MONOMER, SPN23F_20940, MetaCyc_GJFJ_2050_MONOMER

Subsystem: Aminoacyl-tRNA biosynthesis